Pyruvate metabolism in an organism or community that the file does not name
Subsystem of Mergem of iYO844 translated to bigg (mergem v1.1.0) (felipeg210303/GEMcompare), a genome-scale metabolic model of an organism or community that the file does not name. It holds 5 reactions and 7 genes.
The model file names no subsystems; reactions are grouped by the subsystem or pathway that their identifiers have in BiGG, VMH, KEGG or MetaCyc, so a group may be only a fragment of its pathway.

reaction | equation | compartment | EC | gene rule | PMID
R_ACS: acetyl-CoA synthetase | ac + atp + coa => accoa + amp + ppi | cytoplasm | 6.2.1.1 | BG10370 | -
R_PTAr: phosphotransacetylase | accoa + pi <=> actp + coa | cytoplasm | 2.3.1.8 | BG10634 | -
ACKrh: acetate kinase | ac + atp <=> actp + adp | cytoplasm | 2.7.2.1, 2.7.2.15 | BG10813 | -
R_LCADm: lactaldehyde dehydrogenase | h2o + lald-L + nad => 2 h + lac-L + nadh | cytoplasm | 1.2.1.22 | BG11903 or BG11355 or BG12582 | -
LLDHh: L-lactate dehydrogenase | lac-L + nad <=> h + nadh + pyr | cytoplasm | 1.1.1.27 | BG19003 | -